reduced_model_S33 (LewisLabUCSD/iCHO3K): TRANSPORT, EXTRACELLULAR (part 6 of 6)
Organism: an organism or community that the file does not name
988 reactions and 218 genes.

- sodium [extracellular space] + l-phenylalanine [extracellular space] -> l-phenylalanine [cytosol] + sodium [cytosol]. L-phenylalanine transport in via sodium symport, encoded by Slc38a2.
- l-phenylalanine [cytosol] + sodium [extracellular space] + l-tryptophan [extracellular space] -> l-tryptophan [cytosol] + sodium [cytosol] + l-phenylalanine [extracellular space]. Y+LAT2 Utilized transport, encoded by Slc7a6 and Slc3a2.
- l-serine [cytosol] + sodium [extracellular space] + l-phenylalanine [extracellular space] -> l-phenylalanine [cytosol] + sodium [cytosol] + l-serine [extracellular space]. Y+LAT2 Utilized transport, encoded by Slc7a6 and Slc3a2.
- l-phenylalanine [cytosol] + sodium [extracellular space] + l-tyrosine [extracellular space] -> l-tyrosine [cytosol] + sodium [cytosol] + l-phenylalanine [extracellular space]. Y+LAT2 Utilized transport, encoded by Slc7a6 and Slc3a2.
- l-tryptophan [cytosol] + sodium [extracellular space] + l-phenylalanine [extracellular space] -> l-phenylalanine [cytosol] + sodium [cytosol] + l-tryptophan [extracellular space]. Y+LAT2 Utilized transport, encoded by Slc7a6 and Slc3a2.
- l-phenylalanine [cytosol] + sodium [extracellular space] + l-proline [extracellular space] -> l-proline [cytosol] + sodium [cytosol] + l-phenylalanine [extracellular space]. Y+LAT2 Utilized transport, encoded by Slc7a6 and Slc3a2.
- l-tyrosine [cytosol] + sodium [extracellular space] + l-phenylalanine [extracellular space] -> l-phenylalanine [cytosol] + sodium [cytosol] + l-tyrosine [extracellular space]. Y+LAT2 Utilized transport, encoded by Slc7a6 and Slc3a2.
- l-phenylalanine [cytosol] + sodium [extracellular space] + l-valine [extracellular space] -> l-valine [cytosol] + sodium [cytosol] + l-phenylalanine [extracellular space]. Y+LAT2 Utilized transport, encoded by Slc7a6 and Slc3a2.
- l-proline [cytosol] + sodium [extracellular space] + l-phenylalanine [extracellular space] -> l-phenylalanine [cytosol] + sodium [cytosol] + l-proline [extracellular space]. Y+LAT2 Utilized transport, encoded by Slc7a6 and Slc3a2.
- l-phenylalanine [cytosol] + sodium [extracellular space] + l-threonine [extracellular space] -> l-threonine [cytosol] + sodium [cytosol] + l-phenylalanine [extracellular space]. Y+LAT2 Utilized transport, encoded by Slc7a6 and Slc3a2.
- l-valine [cytosol] + sodium [extracellular space] + l-phenylalanine [extracellular space] -> l-phenylalanine [cytosol] + sodium [cytosol] + l-valine [extracellular space]. Y+LAT2 Utilized transport, encoded by Slc7a6 and Slc3a2.
- l-valine [cytosol] + l-serine [extracellular space] <-> l-serine [cytosol] + l-valine [extracellular space]. Amino Acid-Polyamine-Organocation (APC) TCDB:2.A.3.8.1, encoded by Slc7a5.
- l-serine [cytosol] + sodium [extracellular space] + l-tryptophan [extracellular space] -> l-tryptophan [cytosol] + sodium [cytosol] + l-serine [extracellular space]. Y+LAT2 Utilized transport, encoded by Slc7a6 and Slc3a2.
- l-tryptophan [cytosol] + sodium [extracellular space] + l-serine [extracellular space] -> l-serine [cytosol] + sodium [cytosol] + l-tryptophan [extracellular space]. Y+LAT2 Utilized transport, encoded by Slc7a6 and Slc3a2.
- l-serine [cytosol] + sodium [extracellular space] + l-tyrosine [extracellular space] -> l-tyrosine [cytosol] + sodium [cytosol] + l-serine [extracellular space]. Y+LAT2 Utilized transport, encoded by Slc7a6 and Slc3a2.
- l-tyrosine [cytosol] + sodium [extracellular space] + l-serine [extracellular space] -> l-serine [cytosol] + sodium [cytosol] + l-tyrosine [extracellular space]. Y+LAT2 Utilized transport, encoded by Slc7a6 and Slc3a2.
- l-serine [cytosol] + sodium [extracellular space] + l-proline [extracellular space] -> l-proline [cytosol] + sodium [cytosol] + l-serine [extracellular space]. Y+LAT2 Utilized transport, encoded by Slc7a6 and Slc3a2.
- l-proline [cytosol] + l-tyrosine [extracellular space] <-> l-tyrosine [cytosol] + l-proline [extracellular space]. Amino Acid-Polyamine-Organocation (APC) TCDB:2.A.3.8.1, encoded by Slc7a5.
- l-valine [cytosol] + l-proline [extracellular space] <-> l-proline [cytosol] + l-valine [extracellular space]. Amino Acid-Polyamine-Organocation (APC) TCDB:2.A.3.8.1, encoded by Slc7a5 and Slc3a2.
- l-threonine [cytosol] + l-proline [extracellular space] <-> l-proline [cytosol] + l-threonine [extracellular space]. Amino Acid-Polyamine-Organocation (APC) TCDB:2.A.3.8.1, encoded by Slc7a5 and Slc3a2.
- l-proline [cytosol] + sodium [extracellular space] + l-serine [extracellular space] -> l-serine [cytosol] + sodium [cytosol] + l-proline [extracellular space]. Y+LAT2 Utilized transport, encoded by Slc7a6 and Slc3a2.
- l-tryptophan [cytosol] + sodium [extracellular space] + l-proline [extracellular space] -> l-proline [cytosol] + sodium [cytosol] + l-tryptophan [extracellular space]. Y+LAT2 Utilized transport, encoded by Slc7a6 and Slc3a2.
- l-proline [cytosol] + sodium [extracellular space] + l-tryptophan [extracellular space] -> l-tryptophan [cytosol] + sodium [cytosol] + l-proline [extracellular space]. Y+LAT2 Utilized transport, encoded by Slc7a6 and Slc3a2.
- l-tyrosine [cytosol] + sodium [extracellular space] + l-proline [extracellular space] -> l-proline [cytosol] + sodium [cytosol] + l-tyrosine [extracellular space]. Y+LAT2 Utilized transport, encoded by Slc7a6 and Slc3a2.
- l-proline [cytosol] + sodium [extracellular space] + l-tyrosine [extracellular space] -> l-tyrosine [cytosol] + sodium [cytosol] + l-proline [extracellular space]. Y+LAT2 Utilized transport, encoded by Slc7a6 and Slc3a2.
- l-valine [cytosol] + sodium [extracellular space] + l-proline [extracellular space] -> l-proline [cytosol] + sodium [cytosol] + l-valine [extracellular space]. Y+LAT2 Utilized transport, encoded by Slc7a6 and Slc3a2.
- l-proline [cytosol] + sodium [extracellular space] + l-valine [extracellular space] -> l-valine [cytosol] + sodium [cytosol] + l-proline [extracellular space]. Y+LAT2 Utilized transport, encoded by Slc7a6 and Slc3a2.
- l-threonine [cytosol] + sodium [extracellular space] + l-proline [extracellular space] -> l-proline [cytosol] + sodium [cytosol] + l-threonine [extracellular space]. Y+LAT2 Utilized transport, encoded by Slc7a6 and Slc3a2.
- l-proline [cytosol] + sodium [extracellular space] + l-threonine [extracellular space] -> l-threonine [cytosol] + sodium [cytosol] + l-proline [extracellular space]. Y+LAT2 Utilized transport, encoded by Slc7a6 and Slc3a2.
- l-threonine [cytosol] + l-tryptophan [extracellular space] <-> l-tryptophan [cytosol] + l-threonine [extracellular space]. Amino Acid-Polyamine-Organocation (APC) TCDB:2.A.3.8.1, encoded by Slc7a5.
- l-threonine [cytosol] + l-tyrosine [extracellular space] <-> l-tyrosine [cytosol] + l-threonine [extracellular space]. Amino Acid-Polyamine-Organocation (APC) TCDB:2.A.3.8.1, encoded by Slc7a5.
- l-threonine [cytosol] + l-valine [extracellular space] <-> l-valine [cytosol] + l-threonine [extracellular space]. Amino Acid-Polyamine-Organocation (APC) TCDB:2.A.3.8.1, encoded by Slc7a5 and Slc3a2.
- l-tryptophan [cytosol] + sodium [extracellular space] + l-threonine [extracellular space] -> l-threonine [cytosol] + sodium [cytosol] + l-tryptophan [extracellular space]. Y+LAT2 Utilized transport, encoded by Slc7a6 and Slc3a2.
- l-threonine [cytosol] + sodium [extracellular space] + l-tryptophan [extracellular space] -> l-tryptophan [cytosol] + sodium [cytosol] + l-threonine [extracellular space]. Y+LAT2 Utilized transport, encoded by Slc7a6 and Slc3a2.
- l-tyrosine [cytosol] + sodium [extracellular space] + l-threonine [extracellular space] -> l-threonine [cytosol] + sodium [cytosol] + l-tyrosine [extracellular space]. Y+LAT2 Utilized transport, encoded by Slc7a6 and Slc3a2.
- l-threonine [cytosol] + sodium [extracellular space] + l-phenylalanine [extracellular space] -> l-phenylalanine [cytosol] + sodium [cytosol] + l-threonine [extracellular space]. Y+LAT2 Utilized transport, encoded by Slc7a6 and Slc3a2.
- l-valine [cytosol] + sodium [extracellular space] + l-threonine [extracellular space] -> l-threonine [cytosol] + sodium [cytosol] + l-valine [extracellular space]. Y+LAT2 Utilized transport, encoded by Slc7a6 and Slc3a2.
- l-threonine [cytosol] + sodium [extracellular space] + l-tyrosine [extracellular space] -> l-tyrosine [cytosol] + sodium [cytosol] + l-threonine [extracellular space]. Y+LAT2 Utilized transport, encoded by Slc7a6 and Slc3a2.
- l-lysinium(1+) [cytosol] + sodium [extracellular space] + l-threonine [extracellular space] -> l-threonine [cytosol] + sodium [cytosol] + l-lysinium(1+) [extracellular space]. Y+LAT2 Utilized transport, encoded by Slc7a6 and Slc3a2.
- l-proline [cytosol] + l-lysinium(1+) [extracellular space] -> l-lysinium(1+) [cytosol] + l-proline [extracellular space]. Amino Acid-Polyamine-Organocation (APC) TCDB:2.A.3.8.15, encoded by (Slc7a6 or Slc7a9) and Slc3a2.
- l-valine [cytosol] + l-lysinium(1+) [extracellular space] -> l-lysinium(1+) [cytosol] + l-valine [extracellular space]. Amino Acid-Polyamine-Organocation (APC) TCDB:2.A.3.8.15, encoded by (Slc7a6 or Slc7a9) and Slc3a2.
- l-valine [cytosol] + l-tryptophan [extracellular space] <-> l-tryptophan [cytosol] + l-valine [extracellular space]. Amino Acid-Polyamine-Organocation (APC) TCDB:2.A.3.8.1, encoded by Slc7a5.
- l-tyrosine [cytosol] + l-tryptophan [extracellular space] <-> l-tryptophan [cytosol] + l-tyrosine [extracellular space]. Amino Acid-Polyamine-Organocation (APC) TCDB:2.A.3.8.1, encoded by Slc7a5.
- l-tryptophan [cytosol] + sodium [extracellular space] + l-tyrosine [extracellular space] -> l-tyrosine [cytosol] + sodium [cytosol] + l-tryptophan [extracellular space]. Y+LAT2 Utilized transport, encoded by Slc7a6 and Slc3a2.
- l-tyrosine [cytosol] + sodium [extracellular space] + l-tryptophan [extracellular space] -> l-tryptophan [cytosol] + sodium [cytosol] + l-tyrosine [extracellular space]. Y+LAT2 Utilized transport, encoded by Slc7a6 and Slc3a2.
- l-tryptophan [cytosol] + sodium [extracellular space] + l-valine [extracellular space] -> l-valine [cytosol] + sodium [cytosol] + l-tryptophan [extracellular space]. Y+LAT2 Utilized transport, encoded by Slc7a6 and Slc3a2.
- l-valine [cytosol] + sodium [extracellular space] + l-tryptophan [extracellular space] -> l-tryptophan [cytosol] + sodium [cytosol] + l-valine [extracellular space]. Y+LAT2 Utilized transport, encoded by Slc7a6 and Slc3a2.
- l-valine [cytosol] + l-tyrosine [extracellular space] <-> l-tyrosine [cytosol] + l-valine [extracellular space]. Amino Acid-Polyamine-Organocation (APC) TCDB:2.A.3.8.1, encoded by Slc7a5.
- l-tyrosine [cytosol] + sodium [extracellular space] + l-valine [extracellular space] -> l-valine [cytosol] + sodium [cytosol] + l-tyrosine [extracellular space]. Y+LAT2 Utilized transport, encoded by Slc7a6 and Slc3a2.
- l-valine [cytosol] + sodium [extracellular space] + l-tyrosine [extracellular space] -> l-tyrosine [cytosol] + sodium [cytosol] + l-valine [extracellular space]. Y+LAT2 Utilized transport, encoded by Slc7a6 and Slc3a2.
- l-serine [cytosol] + sodium [extracellular space] + l-valine [extracellular space] -> l-valine [cytosol] + sodium [cytosol] + l-serine [extracellular space]. Y+LAT2 Utilized transport, encoded by Slc7a6 and Slc3a2.
- l-valine [cytosol] + sodium [extracellular space] + l-serine [extracellular space] -> l-serine [cytosol] + sodium [cytosol] + l-valine [extracellular space]. Y+LAT2 Utilized transport, encoded by Slc7a6 and Slc3a2.
- l-threonine [cytosol] + sodium [extracellular space] + l-valine [extracellular space] -> l-valine [cytosol] + sodium [cytosol] + l-threonine [extracellular space]. Y+LAT2 Utilized transport, encoded by Slc7a6 and Slc3a2.
- l-valine [cytosol] + l-argininium(1+) [extracellular space] -> l-argininium(1+) [cytosol] + l-valine [extracellular space]. Amino Acid-Polyamine-Organocation (APC) TCDB:2.A.3.8.15, encoded by (Slc7a6 or Slc7a9) and Slc3a2.
- l-threonine [cytosol] + l-lysinium(1+) [extracellular space] -> l-lysinium(1+) [cytosol] + l-threonine [extracellular space]. Amino Acid-Polyamine-Organocation (APC) TCDB:2.A.3.8.15, encoded by (Slc7a6 or Slc7a9) and Slc3a2.
- l-threonine [cytosol] + l-argininium(1+) [extracellular space] -> l-argininium(1+) [cytosol] + l-threonine [extracellular space]. Amino Acid-Polyamine-Organocation (APC) TCDB:2.A.3.8.15, encoded by (Slc7a6 or Slc7a9) and Slc3a2.
- ornithine [extracellular space] + l-homoserine [cytosol] -> ornithine [cytosol] + l-homoserine [extracellular space]. Amino Acid-Polyamine-Organocation (APC) TCDB:2.A.3.8.15, encoded by (Slc7a6 or Slc7a9) and Slc3a2.
- atp c10h12n5o13p3 [cytosol] + h2o [cytosol] + coproporphyrin iii [cytosol] -> proton [cytosol] + phosphate [cytosol] + adp c10h12n5o10p2 [cytosol] + coproporphyrin iii [extracellular space]. Transport by Atb Binding Cassette Transporter ABCc2 into Extracellular Space, encoded by Abcc2 or Abcb6.
- bicarbonate [cytosol] + coproporphyrin iii [extracellular space] -> bicarbonate [extracellular space] + coproporphyrin iii [cytosol]. Transport by OATP1B Carriers into Extracellular Space, encoded by Slco1b3 or Slco1b3 or Slco2b1.
- proton [extracellular space] + calcium [cytosol] -> proton [cytosol] + calcium [extracellular space]. calcium (Ca+2) transport out via proton antiport (periplasm), encoded by Letm1.
- ammonium [extracellular space] + 4 sodium [cytosol] + calcium [extracellular space] <-> ammonium [cytosol] + 4 sodium [extracellular space] + calcium [cytosol]. Na+/Ca2+-NH4+ exchange, encoded by Slc24a1 or Slc24a2 or Slc24a3 or Slc24a4 or Slc24a5.
- atp c10h12n5o13p3 [cytosol] + h2o [cytosol] + 2 calcium [cytosol] -> phosphate [cytosol] + proton [extracellular space] + adp c10h12n5o10p2 [cytosol] + 2 calcium [extracellular space]. Ca ATPase, encoded by Atp2b2 or Atp2b4 or Atp2b1 or Atp2b3.
- atp c10h12n5o13p3 [cytosol] + h2o [cytosol] + coprostanol [cytosol] -> proton [cytosol] + phosphate [cytosol] + adp c10h12n5o10p2 [cytosol] + coprostanol [extracellular space]. Coprostanol ABC bile acid transporter, encoded by Abcc3 or Abcb11 or Abcc2 or Abcc4.
- 2 sodium [extracellular space] + coprostanol [extracellular space] -> 2 sodium [cytosol] + coprostanol [cytosol]. Coprostanol transport via sodium cotransport, encoded by Slc10a1 or Slc10a2.
- 2 sodium [extracellular space] + creatine cytosol [extracellular space] <-> creatine cytosol [cytosol] + 2 sodium [cytosol]. Creatine transport (sodium symport) (2:1), encoded by Slc6a8.
- creatine cytosol [cytosol] <-> creatine cytosol [extracellular space]. Neurotransmitter:Sodium Symporter (NSS) TCDB:2.A.22.3.4, encoded by Slc6a8.
- copper [extracellular space] -> copper [cytosol]. Copper transport (uniport), encoded by Slc31a2 or Slc31a1.
- atp c10h12n5o13p3 [cytosol] + h2o [cytosol] + copper [cytosol] -> phosphate [cytosol] + proton [extracellular space] + adp c10h12n5o10p2 [cytosol] + copper [extracellular space]. Copper ATPase, golgi, encoded by Atp7a or Atp7b.
- l-glutamate(1-) [cytosol] + l-cystine [extracellular space] <-> l-cystine [cytosol] + l-glutamate(1-) [extracellular space]. L-cystine/L-glutamate exchanger, encoded by Slc7a11 and Slc3a2.
- l-glutamate(1-) [extracellular space] + sodium [extracellular space] -> l-glutamate(1-) [cytosol] + sodium [cytosol]. Glutamate extracellular major facillitator, encoded by Slc38a6.
- proton [extracellular space] + dopaminium(1+) [extracellular space] <-> proton [cytosol] + dopaminium(1+) [cytosol]. Dopa Transport by Ent4, encoded by Slc29a3 or Slc29a4.
- 2 atp c10h12n5o13p3 [cytosol] + 2 h2o [cytosol] + 3 dopaminium(1+) [cytosol] -> 2 proton [cytosol] + 2 phosphate [cytosol] + 2 adp c10h12n5o10p2 [cytosol] + 3 dopaminium(1+) [extracellular space]. Dopamine secretion via secretory vesicle (ATP driven), encoded by Slc18a1 or Slc18a2.
- eicosatetranoic acid [extracellular space] <-> eicosatetranoic acid [cytosol]. fatty acid transport via diffusion, encoded by Slc27a1 or Slc27a2 or Slc27a3 or Slc27a4 or Slc27a5 or Slc27a6.
- atp c10h12n5o13p3 [cytosol] + h2o [cytosol] + eicosatetranoic acid [cytosol] -> proton [cytosol] + phosphate [cytosol] + adp c10h12n5o10p2 [cytosol] + eicosatetranoic acid [extracellular space]. HMR 0359, encoded by Abca1.
- elaidic acid [extracellular space] <-> elaidic acid [cytosol]. fatty acid transport via diffusion, encoded by Slc27a1 or Slc27a2 or Slc27a3 or Slc27a4 or Slc27a5 or Slc27a6.
- atp c10h12n5o13p3 [cytosol] + h2o [cytosol] + elaidic acid [cytosol] -> proton [cytosol] + phosphate [cytosol] + adp c10h12n5o10p2 [cytosol] + elaidic acid [extracellular space]. ATP-binding Cassette (ABC) TCDB:3.A.1.211.1, encoded by Abca1.
- sodium [cytosol] + nervonic acid [cytosol] <-> sodium [extracellular space] + nervonic acid [extracellular space]. fatty acid electroneutral transport, encoded by Slc27a3 or Slc27a4 or Slc27a1 or Slc27a2 or Slc27a5 or Slc27a6.
- atp c10h12n5o13p3 [cytosol] + h2o [cytosol] + nervonic acid [extracellular space] -> proton [cytosol] + phosphate [cytosol] + adp c10h12n5o10p2 [cytosol] + nervonic acid [cytosol]. Transport of 15-Tetracosenoate, Diffusion, encoded by Slc27a1 or Slc27a2 or Slc27a3 or Slc27a4 or Slc27a5 or Slc27a6.
- 2 sodium [extracellular space] + glycocholate [extracellular space] -> 2 sodium [cytosol] + glycocholate [cytosol]. glycocholate transport via sodium cotransport, encoded by Slc10a1 or Slc10a2.
- atp c10h12n5o13p3 [cytosol] + h2o [cytosol] + glycocholate [cytosol] -> proton [cytosol] + phosphate [cytosol] + adp c10h12n5o10p2 [cytosol] + glycocholate [extracellular space]. ABC bile acid transporter, encoded by Abcc3 or Abcb11.
- atp c10h12n5o13p3 [cytosol] + h2o [cytosol] + sulfochenodeoxycholate [cytosol] -> proton [cytosol] + phosphate [cytosol] + adp c10h12n5o10p2 [cytosol] + sulfochenodeoxycholate [extracellular space]. Transport of Bile Acid, Sulfochenodeoxycholate, Active Transport, encoded by Abcc3 or Abcc4 or Abcc2 or Abcg2.
- 2 sodium [extracellular space] + sulfochenodeoxycholate [extracellular space] -> 2 sodium [cytosol] + sulfochenodeoxycholate [cytosol]. Glycoside-Pentoside-Hexuronide (GPH):Cation Symporter TCDB:2.A.28.1.1, encoded by Slc10a1.
- tridecanoic acid [extracellular space] <-> tridecanoic acid [cytosol]. HMR 0191, encoded by Slc27a6 or Fabp3 or Slc27a1 or Cd36 or Slc27a3 or LOC100754451 or Fabp1 or Fabp7 or Fabp5 or Slc27a4 or Fabp6 or Fabp4 or Fabp12 or Fabp9.
- atp c10h12n5o13p3 [cytosol] + h2o [cytosol] + tridecanoic acid [cytosol] -> proton [cytosol] + phosphate [cytosol] + adp c10h12n5o10p2 [cytosol] + tridecanoic acid [extracellular space]. HMR 0194, encoded by Abca1.
- 7z-tetradecenoic acid [extracellular space] <-> 7z-tetradecenoic acid [cytosol]. HMR 0203, encoded by Slc27a6 or Fabp3 or Slc27a1 or Cd36 or Slc27a3 or LOC100754451 or Fabp1 or Fabp7 or Fabp5 or Slc27a4 or Fabp6 or Fabp4 or Fabp12 or Fabp9.
- atp c10h12n5o13p3 [cytosol] + h2o [cytosol] + 7z-tetradecenoic acid [cytosol] -> proton [cytosol] + phosphate [cytosol] + adp c10h12n5o10p2 [cytosol] + 7z-tetradecenoic acid [extracellular space]. HMR 0207, encoded by Abca1.
- 5z-tetradecenoic acid [extracellular space] <-> 5z-tetradecenoic acid [cytosol]. HMR 0208, encoded by Slc27a6 or Fabp3 or Slc27a1 or Cd36 or Slc27a3 or LOC100754451 or Fabp1 or Fabp7 or Fabp5 or Slc27a4 or Fabp6 or Fabp4 or Fabp12 or Fabp9.
- atp c10h12n5o13p3 [cytosol] + h2o [cytosol] + 5z-tetradecenoic acid [cytosol] -> proton [cytosol] + phosphate [cytosol] + adp c10h12n5o10p2 [cytosol] + 5z-tetradecenoic acid [extracellular space]. HMR 0211, encoded by Abca1.
- 7z-hexadecenoic acid [extracellular space] <-> 7z-hexadecenoic acid [cytosol]. HMR 0232, encoded by Slc27a6 or Fabp3 or Slc27a1 or Cd36 or Slc27a3 or LOC100754451 or Fabp1 or Fabp7 or Fabp5 or Slc27a4 or Fabp6 or Fabp4 or Fabp12 or Fabp9.
- atp c10h12n5o13p3 [cytosol] + h2o [cytosol] + 7z-hexadecenoic acid [cytosol] -> proton [cytosol] + phosphate [cytosol] + adp c10h12n5o10p2 [cytosol] + 7z-hexadecenoic acid [extracellular space]. HMR 0235, encoded by Abca1.
- 10z-heptadecenoic acid [extracellular space] <-> 10z-heptadecenoic acid [cytosol]. HMR 0240, encoded by Slc27a6 or Fabp3 or Slc27a1 or Cd36 or Slc27a3 or LOC100754451 or Fabp1 or Fabp7 or Fabp5 or Slc27a4 or Fabp6 or Fabp4 or Fabp12 or Fabp9.
- atp c10h12n5o13p3 [cytosol] + h2o [cytosol] + 10z-heptadecenoic acid [cytosol] -> proton [cytosol] + phosphate [cytosol] + adp c10h12n5o10p2 [cytosol] + 10z-heptadecenoic acid [extracellular space]. HMR 0243, encoded by Abca1.
- 9z-heptadecenoic acid [extracellular space] <-> 9z-heptadecenoic acid [cytosol]. HMR 0244, encoded by Slc27a6 or Fabp3 or Slc27a1 or Cd36 or Slc27a3 or LOC100754451 or Fabp1 or Fabp7 or Fabp5 or Slc27a4 or Fabp6 or Fabp4 or Fabp12 or Fabp9.
- atp c10h12n5o13p3 [cytosol] + h2o [cytosol] + 9z-heptadecenoic acid [cytosol] -> proton [cytosol] + phosphate [cytosol] + adp c10h12n5o10p2 [cytosol] + 9z-heptadecenoic acid [extracellular space]. HMR 0247, encoded by Abca1.
- 13z-octadecenoic acid [extracellular space] <-> 13z-octadecenoic acid [cytosol]. HMR 0254, encoded by Slc27a6 or Fabp3 or Slc27a1 or Cd36 or Slc27a3 or LOC100754451 or Fabp1 or Fabp7 or Fabp5 or Slc27a4 or Fabp6 or Fabp4 or Fabp12 or Fabp9.
- atp c10h12n5o13p3 [cytosol] + h2o [cytosol] + 13z-octadecenoic acid [cytosol] -> proton [cytosol] + phosphate [cytosol] + adp c10h12n5o10p2 [cytosol] + 13z-octadecenoic acid [extracellular space]. HMR 0257, encoded by Abca1.
- 7z-octadecenoic acid [extracellular space] <-> 7z-octadecenoic acid [cytosol]. HMR 0270, encoded by Slc27a6 or Fabp3 or Slc27a1 or Cd36 or Slc27a3 or LOC100754451 or Fabp1 or Fabp7 or Fabp5 or Slc27a4 or Fabp6 or Fabp4 or Fabp12 or Fabp9.
- atp c10h12n5o13p3 [cytosol] + h2o [cytosol] + 7z-octadecenoic acid [cytosol] -> proton [cytosol] + phosphate [cytosol] + adp c10h12n5o10p2 [cytosol] + 7z-octadecenoic acid [extracellular space]. HMR 0273, encoded by Abca1.
- nonadecanoic acid [extracellular space] <-> nonadecanoic acid [cytosol]. HMR 0278, encoded by Slc27a6 or Fabp3 or Slc27a1 or Cd36 or Slc27a3 or LOC100754451 or Fabp1 or Fabp7 or Fabp5 or Slc27a4 or Fabp6 or Fabp4 or Fabp12 or Fabp9.
- atp c10h12n5o13p3 [cytosol] + h2o [cytosol] + nonadecanoic acid [cytosol] -> proton [cytosol] + phosphate [cytosol] + adp c10h12n5o10p2 [cytosol] + nonadecanoic acid [extracellular space]. HMR 0281, encoded by Abca1.
- 13z-eicosenoic acid [extracellular space] <-> 13z-eicosenoic acid [cytosol]. HMR 0288, encoded by Slc27a6 or Fabp3 or Slc27a1 or Cd36 or Slc27a3 or LOC100754451 or Fabp1 or Fabp7 or Fabp5 or Slc27a4 or Fabp6 or Fabp4 or Fabp12 or Fabp9.
- atp c10h12n5o13p3 [cytosol] + h2o [cytosol] + 13z-eicosenoic acid [cytosol] -> proton [cytosol] + phosphate [cytosol] + adp c10h12n5o10p2 [cytosol] + 13z-eicosenoic acid [extracellular space]. HMR 0291, encoded by Abca1.
- 9z-eicosenoic acid [extracellular space] <-> 9z-eicosenoic acid [cytosol]. HMR 0296, encoded by Slc27a6 or Fabp3 or Slc27a1 or Cd36 or Slc27a3 or LOC100754451 or Fabp1 or Fabp7 or Fabp5 or Slc27a4 or Fabp6 or Fabp4 or Fabp12 or Fabp9.
- atp c10h12n5o13p3 [cytosol] + h2o [cytosol] + 9z-eicosenoic acid [cytosol] -> proton [cytosol] + phosphate [cytosol] + adp c10h12n5o10p2 [cytosol] + 9z-eicosenoic acid [extracellular space]. HMR 0299, encoded by Abca1.
- 8z,11z-eicosadienoic acid [extracellular space] <-> 8z,11z-eicosadienoic acid [cytosol]. HMR 0300, encoded by Slc27a6 or Fabp3 or Slc27a1 or Cd36 or Slc27a3 or LOC100754451 or Fabp1 or Fabp7 or Fabp5 or Slc27a4 or Fabp6 or Fabp4 or Fabp12 or Fabp9.
- atp c10h12n5o13p3 [cytosol] + h2o [cytosol] + 8z,11z-eicosadienoic acid [cytosol] -> proton [cytosol] + phosphate [cytosol] + adp c10h12n5o10p2 [cytosol] + 8z,11z-eicosadienoic acid [extracellular space]. HMR 0303, encoded by Abca1.
- 5z,8z,11z-eicosatrienoic acid [extracellular space] <-> 5z,8z,11z-eicosatrienoic acid [cytosol]. HMR 0304, encoded by Slc27a6 or Fabp3 or Slc27a1 or Cd36 or Slc27a3 or LOC100754451 or Fabp1 or Fabp7 or Fabp5 or Slc27a4 or Fabp6 or Fabp4 or Fabp12 or Fabp9.
- atp c10h12n5o13p3 [cytosol] + h2o [cytosol] + 5z,8z,11z-eicosatrienoic acid [cytosol] -> proton [cytosol] + phosphate [cytosol] + adp c10h12n5o10p2 [cytosol] + 5z,8z,11z-eicosatrienoic acid [extracellular space]. HMR 0307, encoded by Abca1.
- heneicosanoic acid [extracellular space] <-> heneicosanoic acid [cytosol]. HMR 0308, encoded by Slc27a6 or Fabp3 or Slc27a1 or Cd36 or Slc27a3 or LOC100754451 or Fabp1 or Fabp7 or Fabp5 or Slc27a4 or Fabp6 or Fabp4 or Fabp12 or Fabp9.
- atp c10h12n5o13p3 [cytosol] + h2o [cytosol] + heneicosanoic acid [cytosol] -> proton [cytosol] + phosphate [cytosol] + adp c10h12n5o10p2 [cytosol] + heneicosanoic acid [extracellular space]. HMR 0311, encoded by Abca1.
- 11z-docosenoic acid [extracellular space] <-> 11z-docosenoic acid [cytosol]. HMR 0322, encoded by Slc27a6 or Fabp3 or Slc27a1 or Cd36 or Slc27a3 or LOC100754451 or Fabp1 or Fabp7 or Fabp5 or Slc27a4 or Fabp6 or Fabp4 or Fabp12 or Fabp9.
- atp c10h12n5o13p3 [cytosol] + h2o [cytosol] + 11z-docosenoic acid [cytosol] -> proton [cytosol] + phosphate [cytosol] + adp c10h12n5o10p2 [cytosol] + 11z-docosenoic acid [extracellular space]. HMR 0325, encoded by Abca1.
- tricosanoic acid [extracellular space] <-> tricosanoic acid [cytosol]. HMR 0326, encoded by Slc27a6 or Fabp3 or Slc27a1 or Cd36 or Slc27a3 or LOC100754451 or Fabp1 or Fabp7 or Fabp5 or Slc27a4 or Fabp6 or Fabp4 or Fabp12 or Fabp9.
- atp c10h12n5o13p3 [cytosol] + h2o [cytosol] + tricosanoic acid [cytosol] -> proton [cytosol] + phosphate [cytosol] + adp c10h12n5o10p2 [cytosol] + tricosanoic acid [extracellular space]. HMR 0329, encoded by Abca1.
- 17z-hexacosenoic acid [extracellular space] <-> 17z-hexacosenoic acid [cytosol]. HMR 0344, encoded by Slc27a6 or Fabp3 or Slc27a1 or Cd36 or Slc27a3 or LOC100754451 or Fabp1 or Fabp7 or Fabp5 or Slc27a4 or Fabp6 or Fabp4 or Fabp12 or Fabp9.
- atp c10h12n5o13p3 [cytosol] + h2o [cytosol] + 17z-hexacosenoic acid [cytosol] -> proton [cytosol] + phosphate [cytosol] + adp c10h12n5o10p2 [cytosol] + 17z-hexacosenoic acid [extracellular space]. HMR 0347, encoded by Abca1.
- 11z,14z,17z-eicosatrienoic acid [extracellular space] <-> 11z,14z,17z-eicosatrienoic acid [cytosol]. HMR 0380, encoded by Slc27a6 or Fabp3 or Slc27a1 or Cd36 or Slc27a3 or LOC100754451 or Fabp1 or Fabp7 or Fabp5 or Slc27a4 or Fabp6 or Fabp4 or Fabp12 or Fabp9.
- atp c10h12n5o13p3 [cytosol] + h2o [cytosol] + 11z,14z,17z-eicosatrienoic acid [cytosol] -> proton [cytosol] + phosphate [cytosol] + adp c10h12n5o10p2 [cytosol] + 11z,14z,17z-eicosatrienoic acid [extracellular space]. HMR 0383, encoded by Abca1.
- 13z,16z,19z-docosatrienoic acid [extracellular space] <-> 13z,16z,19z-docosatrienoic acid [cytosol]. HMR 0384, encoded by Slc27a6 or Fabp3 or Slc27a1 or Cd36 or Slc27a3 or LOC100754451 or Fabp1 or Fabp7 or Fabp5 or Slc27a4 or Fabp6 or Fabp4 or Fabp12 or Fabp9.
- atp c10h12n5o13p3 [cytosol] + h2o [cytosol] + 13z,16z,19z-docosatrienoic acid [cytosol] -> proton [cytosol] + phosphate [cytosol] + adp c10h12n5o10p2 [cytosol] + 13z,16z,19z-docosatrienoic acid [extracellular space]. HMR 0387, encoded by Abca1.
- 10z,13z,16z,19z-docosatetraenoic acid [extracellular space] <-> 10z,13z,16z,19z-docosatetraenoic acid [cytosol]. HMR 0388, encoded by Slc27a6 or Fabp3 or Slc27a1 or Cd36 or Slc27a3 or LOC100754451 or Fabp1 or Fabp7 or Fabp5 or Slc27a4 or Fabp6 or Fabp4 or Fabp12 or Fabp9.
- atp c10h12n5o13p3 [cytosol] + h2o [cytosol] + 10z,13z,16z,19z-docosatetraenoic acid [cytosol] -> proton [cytosol] + phosphate [cytosol] + adp c10h12n5o10p2 [cytosol] + 10z,13z,16z,19z-docosatetraenoic acid [extracellular space]. HMR 0391, encoded by Abca1.
- 12z,15z,18z,21z-tetracosatetraenoic acid [extracellular space] <-> 12z,15z,18z,21z-tetracosatetraenoic acid [cytosol]. HMR 0392, encoded by Slc27a6 or Fabp3 or Slc27a1 or Cd36 or Slc27a3 or LOC100754451 or Fabp1 or Fabp7 or Fabp5 or Slc27a4 or Fabp6 or Fabp4 or Fabp12 or Fabp9.
- atp c10h12n5o13p3 [cytosol] + h2o [cytosol] + 12z,15z,18z,21z-tetracosatetraenoic acid [cytosol] -> proton [cytosol] + phosphate [cytosol] + adp c10h12n5o10p2 [cytosol] + 12z,15z,18z,21z-tetracosatetraenoic acid [extracellular space]. HMR 0395, encoded by Abca1.
- 11z,14z-eicosadienoic acid [extracellular space] <-> 11z,14z-eicosadienoic acid [cytosol]. HMR 0428, encoded by Slc27a6 or Fabp3 or Slc27a1 or Cd36 or Slc27a3 or LOC100754451 or Fabp1 or Fabp7 or Fabp5 or Slc27a4 or Fabp6 or Fabp4 or Fabp12 or Fabp9.
- atp c10h12n5o13p3 [cytosol] + h2o [cytosol] + 11z,14z-eicosadienoic acid [cytosol] -> proton [cytosol] + phosphate [cytosol] + adp c10h12n5o10p2 [cytosol] + 11z,14z-eicosadienoic acid [extracellular space]. HMR 0431, encoded by Abca1.
- 13z,16z-docosadienoic acid [extracellular space] <-> 13z,16z-docosadienoic acid [cytosol]. HMR 0432, encoded by Slc27a6 or Fabp3 or Slc27a1 or Cd36 or Slc27a3 or LOC100754451 or Fabp1 or Fabp7 or Fabp5 or Slc27a4 or Fabp6 or Fabp4 or Fabp12 or Fabp9.
- atp c10h12n5o13p3 [cytosol] + h2o [cytosol] + 13z,16z-docosadienoic acid [cytosol] -> proton [cytosol] + phosphate [cytosol] + adp c10h12n5o10p2 [cytosol] + 13z,16z-docosadienoic acid [extracellular space]. HMR 0435, encoded by Abca1.
- 10z,13z,16z-docosatriynoic acid [extracellular space] <-> 10z,13z,16z-docosatriynoic acid [cytosol]. HMR 0436, encoded by Slc27a6 or Fabp3 or Slc27a1 or Cd36 or Slc27a3 or LOC100754451 or Fabp1 or Fabp7 or Fabp5 or Slc27a4 or Fabp6 or Fabp4 or Fabp12 or Fabp9.
- atp c10h12n5o13p3 [cytosol] + h2o [cytosol] + 10z,13z,16z-docosatriynoic acid [cytosol] -> proton [cytosol] + phosphate [cytosol] + adp c10h12n5o10p2 [cytosol] + 10z,13z,16z-docosatriynoic acid [extracellular space]. HMR 0439, encoded by Abca1.
- atp c10h12n5o13p3 [cytosol] + h2o [cytosol] + hyocholic acid; gamma-muricholate [cytosol] -> proton [cytosol] + phosphate [cytosol] + adp c10h12n5o10p2 [cytosol] + hyocholic acid; gamma-muricholate [extracellular space]. hyocholic acid ABC bile acid transporter, encoded by Abcc3 or Abcb11 or Abcc3 or Abcc3 or Abcc2.
- 2 sodium [extracellular space] + hyocholic acid; gamma-muricholate [extracellular space] -> 2 sodium [cytosol] + hyocholic acid; gamma-muricholate [cytosol]. hyocholic acid transport via sodium cotransport, encoded by Slc10a1 or Slc10a2.
- hyocholic acid; gamma-muricholate [cytosol] <-> hyocholic acid; gamma-muricholate [endoplasmic reticulum]. Bile salt transport (hyocholic acid), no gene assigned.
- atp c10h12n5o13p3 [cytosol] + h2o [cytosol] + isochenodeoxycholic acid; 3beta,7alpha-dihydroxy-5beta-cholanic acid [cytosol] -> proton [cytosol] + phosphate [cytosol] + adp c10h12n5o10p2 [cytosol] + isochenodeoxycholic acid; 3beta,7alpha-dihydroxy-5beta-cholanic acid [extracellular space]. Isochenodeoxycholic acid ABC bile acid transporter, encoded by Abcc3 or Abcb11 or Abcc2 or Abcc4.
- 2 sodium [extracellular space] + isochenodeoxycholic acid; 3beta,7alpha-dihydroxy-5beta-cholanic acid [extracellular space] -> 2 sodium [cytosol] + isochenodeoxycholic acid; 3beta,7alpha-dihydroxy-5beta-cholanic acid [cytosol]. Isochenodeoxycholic acid transport via sodium cotransport, encoded by Slc10a1 or Slc10a2.
- atp c10h12n5o13p3 [cytosol] + h2o [cytosol] + isochenodeoxycholic acid; 3beta,7alpha,12alpha-trihydroxy-5beta-cholanic acid [cytosol] -> proton [cytosol] + phosphate [cytosol] + adp c10h12n5o10p2 [cytosol] + isochenodeoxycholic acid; 3beta,7alpha,12alpha-trihydroxy-5beta-cholanic acid [extracellular space]. Isocholic acid ABC bile acid transporter, encoded by Abcc3 or Abcb11 or Abcc2 or Abcc4.
- 2 sodium [extracellular space] + isochenodeoxycholic acid; 3beta,7alpha,12alpha-trihydroxy-5beta-cholanic acid [extracellular space] -> 2 sodium [cytosol] + isochenodeoxycholic acid; 3beta,7alpha,12alpha-trihydroxy-5beta-cholanic acid [cytosol]. Isocholic acid transport via sodium cotransport, encoded by Slc10a1 or Slc10a2.
- magnesium [extracellular space] -> magnesium [cytosol]. Mg influx via ion channel, encoded by Trpm6 or Trpm7.
- sodium [extracellular space] + magnesium [cytosol] -> sodium [cytosol] + magnesium [extracellular space]. magnesium efflux, sodium dependent, encoded by Slc41a1.
- atp c10h12n5o13p3 [cytosol] + h2o [cytosol] + 5,10-methylenetetrahydrofolate [cytosol] -> proton [cytosol] + phosphate [cytosol] + adp c10h12n5o10p2 [cytosol] + 5,10-methylenetetrahydrofolate [extracellular space]. Transport by ABCa11 into Extracellular Space, encoded by Abcc1 or Abcc2 or Abcc5 or Abcg2.
- 5,10-methylenetetrahydrofolate [extracellular space] -> 5,10-methylenetetrahydrofolate [cytosol]. Transport by Folr into Extracellular Space, encoded by Folr1.
- protoheme c34h30fen4o4 [cytosol] -> protoheme c34h30fen4o4 [extracellular space]. Release of Heme into the Blood, encoded by Slc46a1 or Flvcr1.
- protoheme c34h30fen4o4 [extracellular space] <-> protoheme c34h30fen4o4 [cytosol]. heme transport, encoded by Slc46a1 or Lrp1 or Slc48a1 or Flvcr1.
- atp c10h12n5o13p3 [cytosol] + h2o [cytosol] + phosphatidylserine [extracellular space] -> proton [cytosol] + phosphate [cytosol] + adp c10h12n5o10p2 [cytosol] + phosphatidylserine [cytosol]. phosphatidylserine flippase, encoded by Atp8a1 or Atp10a.
- atp c10h12n5o13p3 [cytosol] + h2o [cytosol] + phosphatidylserine [cytosol] -> proton [cytosol] + phosphate [cytosol] + adp c10h12n5o10p2 [cytosol] + phosphatidylserine [extracellular space]. Phosphatidylserine Transport by ABCa1, encoded by Abca1.
- atp c10h12n5o13p3 [cytosol] + h2o [cytosol] + sphingomyelin betaine [cytosol] -> proton [cytosol] + phosphate [cytosol] + adp c10h12n5o10p2 [cytosol] + sphingomyelin betaine [extracellular space]. Extracellular Transport of Sphingomyeline, Active Transport, encoded by Abcb1 or Abcc1.
- sphingomyelin betaine [extracellular space] <-> sphingomyelin betaine [cytosol]. SameRxns124, no gene assigned.
- atp c10h12n5o13p3 [cytosol] + h2o [cytosol] + taurohyocholic acid; n-(3alpha,6alpha,7alpha-trihydroxy-5beta-cholan-24-oyl)taurine [cytosol] -> proton [cytosol] + phosphate [cytosol] + adp c10h12n5o10p2 [cytosol] + taurohyocholic acid; n-(3alpha,6alpha,7alpha-trihydroxy-5beta-cholan-24-oyl)taurine [extracellular space]. taurohyocholic acid ABC bile acid transporter, encoded by Abcc3 or Abcb11 or Abcc3 or Abcc3 or Abcc2.
- 2 sodium [extracellular space] + taurohyocholic acid; n-(3alpha,6alpha,7alpha-trihydroxy-5beta-cholan-24-oyl)taurine [extracellular space] -> 2 sodium [cytosol] + taurohyocholic acid; n-(3alpha,6alpha,7alpha-trihydroxy-5beta-cholan-24-oyl)taurine [cytosol]. taurohyocholic acid transport via sodium cotransport, encoded by Slc10a1 or Slc10a2.
- atp c10h12n5o13p3 [cytosol] + h2o [cytosol] + ursocholic acid; 3alpha,7beta,12alpha-trihydroxy-5beta-cholan-24-oic acid; 3alpha,7beta,12alpha-trihydroxy-5beta-cholanic acid; 7beta-hydroxyisocholic acid; 7-epicholic acid [cytosol] -> proton [cytosol] + phosphate [cytosol] + adp c10h12n5o10p2 [cytosol] + ursocholic acid; 3alpha,7beta,12alpha-trihydroxy-5beta-cholan-24-oic acid; 3alpha,7beta,12alpha-trihydroxy-5beta-cholanic acid; 7beta-hydroxyisocholic acid; 7-epicholic acid [extracellular space]. Ursocholic acid ABC bile acid transporter, encoded by Abcc3 or Abcb11 or Abcc2 or Abcc4.
- 2 sodium [extracellular space] + ursocholic acid; 3alpha,7beta,12alpha-trihydroxy-5beta-cholan-24-oic acid; 3alpha,7beta,12alpha-trihydroxy-5beta-cholanic acid; 7beta-hydroxyisocholic acid; 7-epicholic acid [extracellular space] -> 2 sodium [cytosol] + ursocholic acid; 3alpha,7beta,12alpha-trihydroxy-5beta-cholan-24-oic acid; 3alpha,7beta,12alpha-trihydroxy-5beta-cholanic acid; 7beta-hydroxyisocholic acid; 7-epicholic acid [cytosol]. Ursocholic acid transport via sodium cotransport, encoded by Slc10a1 or Slc10a2.
- proton [extracellular space] + zinc [extracellular space] -> proton [cytosol] + zinc [cytosol]. Zinc (Zn2+)-Iron (Fe2+) Permease (ZIP), TCDB:2.A.55.2.3, encoded by Slc39a12 or Slc39a4 or Slc30a8 or Slc30a10 or Slc39a13 or Slc39a8 or Slc39a14 or Slc11a1 or Slc39a9 or Slc39a6 or Slc39a5 or Slc39a3 or Slc39a11 or Slc39a10 or Slc39a1 or Slc30a9.
- zinc [cytosol] -> zinc [extracellular space]. Zinc extracellular transport, encoded by Slc30a4 or Slc30a1.